model_r1 (LabFisUFV/lista-GEM): Sesquiterpenoid and triterpenoid biosynthesis
Organism: an organism or community that the file does not name
3 reactions and 2 genes.

1. squalene epoxidase (NAD) (y001010), EC 1.14.14.17
   H+ + NADH + oxygen + squalene => (S)-2,3-epoxysqualene + H2O + NAD  (endoplasmic reticulum)
   Genes: ODQ70861.1
   Note: Included by getModelFromHomology

2. squalene epoxidase (NADP) (y001011), EC 1.14.14.17
   H+ + NADPH + oxygen + squalene => (S)-2,3-epoxysqualene + H2O + NADP(+)  (endoplasmic reticulum)
   Genes: ODQ70861.1
   Note: Included by getModelFromHomology

3. squalene synthase (y001012), EC 2.5.1.21
   2 farnesyl diphosphate + H+ + NADPH => 2 diphosphate + NADP(+) + squalene  (cytoplasm)
   Genes: ODQ75776.1
   Note: Included by getModelFromHomology